iBM3063 (saranicolesousa/S4WC): Sphingolipid metabolism
Organism: Homo sapiens
17 reactions and 14 genes.
The model file names no subsystems; reactions are grouped by the subsystem or pathway that their identifiers have in BiGG, VMH, KEGG or MetaCyc, so a group may be only a fragment of its pathway.

reaction | equation | compartment | EC | gene rule | PMID
serine palmitotransferase | H+ + L-serine + palmitoyl-CoA => 3-ketosphinganine + CO2 + CoA | endoplasmic reticulum | 2.3.1.50 | (DAPK1 and DEFB4A) or (DAPK1 and DEFB4A) | 10713067, 18296751, 2066332, 8058731
3-dehydrosphinganine reductase | 3-ketosphinganine + H+ + NADPH => NADP(+) + sphinganine | endoplasmic reticulum | 1.1.1.102 | GNE | 18296751, 9804843
ceramide-1 synthase (24C) | sphinganine + tetracosanoyl-CoA => ceramide-1 (C24) + CoA + H+ | endoplasmic reticulum | 2.3.1.24 | (FTH1P15 and NFYB) or NFYB | 11387200, 15692566, 18296751
ceramide-1 synthase (26C) | hexacosanoyl-CoA + sphinganine => ceramide-1 (C26) + CoA + H+ | endoplasmic reticulum | 2.3.1.24 | (FTH1P15 and NFYB) or NFYB | 11387200, 15692566, 18296751
phytosphingosine synthesis | H+ + NADPH + oxygen + sphinganine => H2O + NADP(+) + phytosphingosine | endoplasmic reticulum | 1.-.-.- | HNRNPA1P6 | 18296751, 9368039
ceramide-2 synthase (24C) | phytosphingosine + tetracosanoyl-CoA => ceramide-2 (C24) + CoA + H+ | endoplasmic reticulum | 2.3.1.24 | (FTH1P15 and NFYB) or NFYB | 11387200, 15692566, 18296751
ceramide-2 synthase (26C) | hexacosanoyl-CoA + phytosphingosine => ceramide-2 (C26) + CoA + H+ | endoplasmic reticulum | 2.3.1.24 | (FTH1P15 and NFYB) or NFYB | 11387200, 15692566, 18296751
phytoceramidase | cerotic acid + phytosphingosine => ceramide-2 (C26) + H2O | endoplasmic reticulum | 1.14.14.- | PCDH19 | -
sphingolipid long chain base kinase (sphinganine) | ATP + sphinganine => ADP + H+ + sphinganine 1-phosphate | endoplasmic reticulum | 2.7.1.91 | DHX9P1 | 18296751, 9677363
sphinganine phosphate lyase | sphinganine 1-phosphate => hexadecanal + O-phosphoethanolamine | endoplasmic reticulum | 4.1.2.27 | DBH | 18296751, 9334171
sphingoid base-phosphate phosphatase (sphinganine 1-phosphatase) | H2O + sphinganine 1-phosphate => phosphate + sphinganine | endoplasmic reticulum | 3.1.3.- | 2614 | 18296751, 9353337, 9419344
sphingoid base-phosphate phosphatase (phytosphingosine 1-phosphate) | H2O + phytosphingosine 1-phosphate => phosphate + phytosphingosine | endoplasmic reticulum | 3.1.3.- | 2614 | 18296751, 9353337, 9419344
Sulfatide sulfohydrolase; | H2O + sulfatide <=> H+ + sulphate + galactosylceramide | cytosol | 3.1.6.1, 3.1.6.8 | DACH1 | -
dihydroceramide[m]+2 ferrocytochrome b5[m]+2 H+[m]+oxygen[m]<=>2 ferricytochrome b5[m]+2 H2O[m]+N-acylsphingosine[m] | 2 H+ + oxygen + 2 Ferrocytochrome b5 + dihydroceramide <=> 2 H2O + 2 Ferricytochrome b5 + N-acylsphingosine | mitochondrion | 1.14.-.- | 2816 | -
UDP-glucose:N-acylsphingosine D-glucosyltransferase | UDP-D-glucose + N-acylsphingosine <=> H+ + UDP + beta-D-glucosyl-(1<->1)-ceramide | cytosol | 2.4.1.80 | TMPRSS3 | -
acyl-CoA:sphingosine N-acyltransferase | acyl-CoA + sphinganine <=> CoA + dihydroceramide | cytosol | 2.3.1.24 | FRA9A | -
Sulfatide sulfohydrolase; | H2O + Sulfatide => 2 H+ + sulphate + galactosylceramide | cytosol | - | - | -

Genes: GNE, FTH1P15, NFYB, PCDH19, HNRNPA1P6, DAPK1, DEFB4A, DBH, 2614, DHX9P1, DACH1, 2816, TMPRSS3, FRA9A